AGORA2 Staphylococcus aureus subsp aureus VRS10: Glycine, serine, alanine, and threonine metabolism
Organism: Staphylococcus aureus subsp aureus VRS10
22 reactions and 23 genes.

- L-aspartate + ATP → 4-Phospho-L-aspartate + ADP in the cytosol. aspartate kinase, irreversible, encoded by 1116223.3.1222.peg or 1116223.3.1286.peg.
- L-Aspartate 4-semialdehyde + NADP+ + phosphate ⇌ 4-Phospho-L-aspartate + H+ + NADPH in the cytosol. aspartate-semialdehyde dehydrogenase (EC 1.2.1.11), encoded by 1116223.3.1287_2.peg.
- Choline + NAD+ → betaine aldehyde + H+ + NADH in the cytosol. choline dehydrogenase (EC 1.1.1.-, 1.1.1.1), encoded by MQS_RS18520.
- betaine aldehyde + H2O + NAD+ → glycine betaine + 2 H+ + NADH in the cytosol. betaine-aldehyde dehydrogenase (EC 1.2.1.8), encoded by MQS_RS18525.
- betaine aldehyde + H2O + NADP+ → glycine betaine + 2 H+ + NADPH in the cytosol. betaine-aldehyde dehydrogenase (EC 1.2.1.8), encoded by MQS_RS18525.
- H+ + 3-hydroxypyruvate + NADH ⇌ D-glycerate + NAD+ in the cytosol. glycerate dehydrogenase (EC 1.1.1.29), encoded by MQS_RS16925 or MQS_RS09595.
- H+ + 3-hydroxypyruvate + NADPH ⇌ D-glycerate + NADP+ in the cytosol. Glycerate dehydrogenase (NADP) (EC 1.1.1.79, 1.1.1.81), encoded by MQS_RS09595 or MQS_RS16925.
- L-homoserine + NAD+ ⇌ L-Aspartate 4-semialdehyde + H+ + NADH in the cytosol. homoserine dehydrogenase (NADH) (EC 1.1.1.3), encoded by 1116223.3.1223.peg.
- L-homoserine + NADP+ ⇌ L-Aspartate 4-semialdehyde + H+ + NADPH in the cytosol. homoserine dehydrogenase (NADPH) (EC 1.1.1.3), encoded by 1116223.3.1223.peg.
- ATP + L-homoserine → ADP + H+ + O-phosphonato-L-homoserine(2-) in the cytosol. homoserine kinase (EC 2.7.1.39), encoded by 1116223.3.1225_6.peg.
- H2O + O-phosphonato-L-homoserine(2-) → phosphate + L-threonine in the cytosol. Threonine Synthase (EC 4.2.3.1), encoded by 1116223.3.1224.peg.
- L-threonine → Acetaldehyde + Glycine in the cytosol. Threonine aldolase, encoded by 1116223.3.1211.peg.
- Glycine + H+ + Lipoylprotein → S-Aminomethyldihydrolipoylprotein + CO2 in the cytosol. glycine-cleavage complex (EC 1.4.4.2), encoded by MQS_RS12975 or MQS_RS12980.
- S-Aminomethyldihydrolipoylprotein + 5,6,7,8-Tetrahydrofolate → Dihydrolipolprotein + 5,10-Methylenetetrahydrofolate + Ammonium in the cytosol. glycine cleavage complex (EC 2.1.2.10), encoded by MQS_RS09385 and MQS_RS12985.
- Dihydrolipolprotein + NAD+ → H+ + Lipoylprotein + NADH in the cytosol. glycine-cleavage complex (EC 1.8.1.4), encoded by (unknown gene and MQS_RS09385) or (MQS_RS09385 and MQS_RS12975 and MQS_RS12980).
- L-serine + 5,6,7,8-Tetrahydrofolate ⇌ Glycine + H2O + 5,10-Methylenetetrahydrofolate in the cytosol. Glycine Hydroxymethyltransferase, Reversible (EC 2.1.2.1), encoded by 1116223.3.2069.peg.
- Acetyl-CoA + Glycine → L-2-amino-3-oxobutanoic acid + CoA in the cytosol. glycine C-acetyltransferase irreversible, encoded by 1116223.3.514_4.peg.
- NAD+ + L-threonine → L-2-amino-3-oxobutanoic acid + H+ + NADH in the cytosol. L-threonine dehydrogenase (EC 1.1.1.103), encoded by 1116223.3.517.peg.
- L-threonine → 2-Oxobutanoate + Ammonium in the cytosol. L-Threonine Deaminase (EC 4.3.1.19), encoded by 1116223.3.1332_2.peg or 1116223.3.2018_3.peg.
- 3-Phospho-D-glycerate + NAD+ ⇌ 3-phosphonatooxypyruvate(3-) + H+ + NADH in the cytosol. 3-Phospho-D-glycerateNAD+ 2-oxidoreductase (EC 1.1.1.95), encoded by MQS_RS13860.
- 3-phosphonatooxypyruvate(3-) + L-glutamate → 2-Oxoglutarate + O-Phospho-L-serine in the cytosol. Phosphoserine Transaminase (EC 2.6.1.52), encoded by 1116223.3.1674_3.peg.
- H2O + O-Phospho-L-serine → phosphate + L-serine in the cytosol. Phosphoserine Phosphatase (L-Serine) (EC 3.1.3.3), encoded by 1116223.3.1676_4.peg.